TCA cycle in Homo sapiens
Subsystem of S1SBMLmodel (MolecularBioinformatics/NAD-GSMM), a genome-scale metabolic model of Homo sapiens. It holds 10 reactions and 17 genes.

1. PDHm Pyruvate + CoA + NAD+ --> Acetyl-CoA + CO2 + NADH + H+ (PDHm), EC 1.2.4.1, 2.3.1.12, 1.8.1.4
   CoA + NAD + Pyruvate → Acetyl-CoA + CO2 + NADH  (unknownCompartment2)
   Genes: PDHA1 and PDHB and DLAT and DLD

2. CSm Acetyl-CoA + H2O + Oxaloacetate --> Citrate + CoA (CSm), EC 2.3.3.1
   Acetyl-CoA + H2O + Oxaloacetate → Citrate + CoA + H  (unknownCompartment2)
   Genes: CS

3. ACONTm Citrate -> Isocitrate (ACONTm), EC 4.2.1.3
   Citrate ⇌ Isocitrate  (unknownCompartment2)
   Genes: ACO2

4. ICDHxm Isocitrate + NAD(+) = 2-oxoglutarate + CO(2) + NADH (ICDHxm), EC 1.1.1.41
   Isocitrate + NAD → 2-Oxoglutarate + CO2 + NADH  (unknownCompartment2)
   Genes: IDH3A and IDH3B and IDH3G

5. ICDHyrm Isocitrate + NADP(+) -> 2-oxoglutarate + CO(2) + NADPH (ICDHyrm), EC 1.1.1.42
   Isocitrate + NADP ⇌ 2-Oxoglutarate + CO2 + NADPH  (unknownCompartment2)
   Genes: IDH2

6. AKGDm 2-Oxoglutarate + CoA + NAD+ --> Succinyl-CoA + CO2 + NADH + H+ (AKGDm), EC 1.2.4.2, 1.8.1.4, 2.3.1.61
   2-Oxoglutarate + CoA + NAD → CO2 + NADH + Succinyl-CoA  (unknownCompartment2)
   Genes: OGDH and DLST and DLD

7. SUCOAS1m GTP + Succinate + CoA --> GDP + Orthophosphate + Succinyl-CoA (SUCOAS1m), EC 6.2.1.4
   CoA + GTP + Succinate ⇌ GDP + Orthophosphate + Succinyl-CoA  (unknownCompartment2)
   Genes: SUCLG1 and SUCLG2

8. SUCOASm ATP + Succinate + CoA --> ADP + Orthophosphate + Succinyl-CoA (SUCOASm), EC 6.2.1.5
   ATP + CoA + Succinate ⇌ ADP + Orthophosphate + Succinyl-CoA  (unknownCompartment2)
   Genes: SUCLA2

9. FUMm Fumarate + H2O --> (S)-Malate (FUMm), EC 4.2.1.2
   Fumarate + H2O ⇌ (S)-Malate  (unknownCompartment2)
   Genes: FH

10. MDHm (S)-Malate + NAD+ --> Oxaloacetate + NADH + H+ (MDHm), EC 1.1.1.37
   (S)-Malate + NAD ⇌ H + NADH + Oxaloacetate  (unknownCompartment2)
   Genes: MDH2